A KEGG organism pathway
Organism: Kosakonia sp. CCTCC M2018092 (Prokaryotes > Bacteria > Enterobacteria > Kosakonia)
Projected from a reference pathway through KEGG orthologs, so not all of it need apply to this organism.

[Reaction sequence 1]
1. Pyruvate => (S)-2-Acetolactate. (S)-2-Acetolactate + CO2 <=> 2 Pyruvate (R00226, EC 2.2.1.6). Catalysed by acetolactate synthase I/II/III large subunit: EH164_00135, alsS (EH164_03240), EH164_18630, EH164_21655; acetolactate synthase I/III small subunit: EH164_00140, ilvN (EH164_18625); acetolactate synthase II small subunit: EH164_21650.
2. (S)-2-Acetolactate <=> 3-Hydroxy-3-methyl-2-oxobutanoic acid (R05071, EC 1.1.1.86). Catalysed by ketol-acid reductoisomerase: EH164_21625.
3. 3-Hydroxy-3-methyl-2-oxobutanoic acid => (R)-2,3-Dihydroxy-3-methylbutanoate. (R)-2,3-Dihydroxy-3-methylbutanoate + NADP+ <=> 3-Hydroxy-3-methyl-2-oxobutanoic acid + NADPH + H+ (R04440, EC 1.1.1.86). Catalysed by ketol-acid reductoisomerase: EH164_21625.
Alternative to steps 2-3: (S)-2-Acetolactate => (R)-2,3-Dihydroxy-3-methylbutanoate. (R)-2,3-Dihydroxy-3-methylbutanoate + NADP+ <=> (S)-2-Acetolactate + NADPH + H+ (R04439, EC 1.1.1.86). Catalysed by ketol-acid reductoisomerase: EH164_21625.
4. (R)-2,3-Dihydroxy-3-methylbutanoate => 3-Methyl-2-oxobutanoic acid. (R)-2,3-Dihydroxy-3-methylbutanoate <=> 3-Methyl-2-oxobutanoic acid + H2O (R04441, EC 4.2.1.9). Catalysed by dihydroxy-acid dehydratase: EH164_21640.
5. 3-Methyl-2-oxobutanoic acid <=> L-Valine. L-Valine + 2-Oxoglutarate <=> 3-Methyl-2-oxobutanoic acid + L-Glutamate (R01214, EC 2.6.1.42). Catalysed by branched-chain amino acid aminotransferase: EH164_21645.
6. New starting compound: 2-Oxobutanoate => (S)-2-Aceto-2-hydroxybutanoate. Pyruvate + 2-Oxobutanoate <=> (S)-2-Aceto-2-hydroxybutanoate + CO2 (R08648, EC 2.2.1.6). Catalysed by acetolactate synthase I/II/III large subunit: EH164_00135, alsS, EH164_18630, EH164_21655; acetolactate synthase I/III small subunit: EH164_00140, ilvN; acetolactate synthase II small subunit: EH164_21650.
7. (S)-2-Aceto-2-hydroxybutanoate <=> (R)-3-Hydroxy-3-methyl-2-oxopentanoate (R05069, EC 1.1.1.86). Catalysed by ketol-acid reductoisomerase: EH164_21625.
8. (R)-3-Hydroxy-3-methyl-2-oxopentanoate => (R)-2,3-Dihydroxy-3-methylpentanoate. (R)-2,3-Dihydroxy-3-methylpentanoate + NADP+ <=> (R)-3-Hydroxy-3-methyl-2-oxopentanoate + NADPH + H+ (R05068, EC 1.1.1.86). Catalysed by ketol-acid reductoisomerase: EH164_21625.
9. (R)-2,3-Dihydroxy-3-methylpentanoate => (S)-3-Methyl-2-oxopentanoic acid. (R)-2,3-Dihydroxy-3-methylpentanoate <=> (S)-3-Methyl-2-oxopentanoic acid + H2O (R05070, EC 4.2.1.9). Catalysed by dihydroxy-acid dehydratase: EH164_21640.
10. (S)-3-Methyl-2-oxopentanoic acid <=> L-Isoleucine. L-Isoleucine + 2-Oxoglutarate <=> (S)-3-Methyl-2-oxopentanoic acid + L-Glutamate (R02199, EC 2.6.1.42). Catalysed by branched-chain amino acid aminotransferase: EH164_21645.

[Reaction sequence 2]
1. L-Aspartate => 4-Phospho-L-aspartate. ATP + L-Aspartate <=> ADP + 4-Phospho-L-aspartate (R00480, EC 2.7.2.4). Catalysed by aspartate kinase: lysC (EH164_20885); bifunctional aspartokinase / homoserine dehydrogenase 1: EH164_18910; bifunctional aspartokinase / homoserine dehydrogenase 2: EH164_21795.
2. 4-Phospho-L-aspartate => L-Aspartate 4-semialdehyde. L-Aspartate 4-semialdehyde + Orthophosphate + NADP+ <=> 4-Phospho-L-aspartate + NADPH + H+ (R02291, EC 1.2.1.11). Catalysed by aspartate-semialdehyde dehydrogenase: asd (EH164_20545).
3. L-Aspartate 4-semialdehyde => (2S,4S)-4-Hydroxy-2,3,4,5-tetrahydrodipicolinate. L-Aspartate 4-semialdehyde + Pyruvate <=> (2S,4S)-4-Hydroxy-2,3,4,5-tetrahydrodipicolinate + H2O (R10147, EC 4.3.3.7). Catalysed by 4-hydroxy-tetrahydrodipicolinate synthase: EH164_00285, EH164_06080.
4. (2S,4S)-4-Hydroxy-2,3,4,5-tetrahydrodipicolinate => 2,3,4,5-Tetrahydrodipicolinate. 2,3,4,5-Tetrahydrodipicolinate + NAD+ + H2O <=> (2S,4S)-4-Hydroxy-2,3,4,5-tetrahydrodipicolinate + NADH + H+ (R04198, EC 1.17.1.8). Catalysed by 4-hydroxy-tetrahydrodipicolinate reductase: EH164_18805. Alternatively: 2,3,4,5-Tetrahydrodipicolinate + NADP+ + H2O <=> (2S,4S)-4-Hydroxy-2,3,4,5-tetrahydrodipicolinate + NADPH + H+ (R04199, EC 1.17.1.8). Catalysed by 4-hydroxy-tetrahydrodipicolinate reductase: EH164_18805.
5. 2,3,4,5-Tetrahydrodipicolinate => N-Succinyl-2-L-amino-6-oxoheptanedioate. Succinyl-CoA + 2,3,4,5-Tetrahydrodipicolinate + H2O <=> CoA + N-Succinyl-2-L-amino-6-oxoheptanedioate (R04365, EC 2.3.1.117). Catalysed by 2,3,4,5-tetrahydropyridine-2,6-dicarboxylate N-succinyltransferase: dapD (EH164_18230).
6. N-Succinyl-2-L-amino-6-oxoheptanedioate => N-Succinyl-LL-2,6-diaminoheptanedioate. N-Succinyl-LL-2,6-diaminoheptanedioate + 2-Oxoglutarate <=> N-Succinyl-2-L-amino-6-oxoheptanedioate + L-Glutamate (R04475, EC 2.6.1.17). Catalysed by acetylornithine/N-succinyldiaminopimelate aminotransferase: EH164_01720.
7. N-Succinyl-LL-2,6-diaminoheptanedioate => LL-2,6-Diaminoheptanedioate. N-Succinyl-LL-2,6-diaminoheptanedioate + H2O <=> Succinate + LL-2,6-Diaminoheptanedioate (R02734, EC 3.5.1.18). Catalysed by succinyl-diaminopimelate desuccinylase: EH164_06115.
8. LL-2,6-Diaminoheptanedioate <=> meso-2,6-Diaminoheptanedioate (R02735, EC 5.1.1.7). Catalysed by diaminopimelate epimerase: EH164_21445.
9. meso-2,6-Diaminoheptanedioate => L-Lysine. meso-2,6-Diaminoheptanedioate <=> L-Lysine + CO2 (R00451, EC 4.1.1.20). Catalysed by diaminopimelate decarboxylase: EH164_03955.

[Reaction sequence 3 (genes listed for only part of it)]
1. L-Aspartate => 4-Phospho-L-aspartate. Reaction R00480 (lysC, EH164_18910, EH164_21795), as in step 1 of reaction sequence 2.
2. 4-Phospho-L-aspartate => L-Aspartate 4-semialdehyde. Reaction R02291 (asd), as in step 2 of reaction sequence 2.
3. L-Aspartate 4-semialdehyde => L-Homoserine. L-Homoserine + NAD+ <=> L-Aspartate 4-semialdehyde + NADH + H+ (R01773, EC 1.1.1.3). Catalysed by bifunctional aspartokinase / homoserine dehydrogenase 1: EH164_18910; bifunctional aspartokinase / homoserine dehydrogenase 2: EH164_21795. Alternatively: L-Homoserine + NADP+ <=> L-Aspartate 4-semialdehyde + NADPH + H+ (R01775, EC 1.1.1.3). Catalysed by bifunctional aspartokinase / homoserine dehydrogenase 1: EH164_18910; bifunctional aspartokinase / homoserine dehydrogenase 2: EH164_21795.
4. L-Homoserine => O-Succinyl-L-homoserine. Succinyl-CoA + L-Homoserine <=> CoA + O-Succinyl-L-homoserine (R01777, EC 2.3.1.46). Catalysed by homoserine O-succinyltransferase/O-acetyltransferase: EH164_20985.
5. O-Succinyl-L-homoserine => L-Cystathionine. O-Succinyl-L-homoserine + L-Cysteine <=> L-Cystathionine + Succinate (R03260, EC 2.5.1.48). Catalysed by cystathionine gamma-synthase: EH164_21800.
6. From the product of step 3: L-Homoserine => O-Phospho-L-homoserine. ATP + L-Homoserine <=> ADP + O-Phospho-L-homoserine (R01771, EC 2.7.1.39). Catalysed by homoserine kinase: EH164_18905.
7. O-Phospho-L-homoserine => L-Cystathionine. Reaction R13363. No gene is listed for this step.
8. L-Cystathionine => L-Homocysteine. L-Cystathionine + H2O <=> L-Homocysteine + Ammonia + Pyruvate (R01286, EC 4.4.1.13). Catalysed by cysteine-S-conjugate beta-lyase: EH164_03135; cysteine-S-conjugate beta-lyase: EH164_12410.
9. L-Homocysteine => L-Methionine. 5-Methyltetrahydrofolate + L-Homocysteine <=> Tetrahydrofolate + L-Methionine (R00946, EC 2.1.1.13). Catalysed by 5-methyltetrahydrofolate--homocysteine methyltransferase: EH164_20950. Alternatively: 5-Methyltetrahydropteroyltri-L-glutamate + L-Homocysteine <=> Tetrahydropteroyltri-L-glutamate + L-Methionine (R04405, EC 2.1.1.14). Catalysed by 5-methyltetrahydropteroyltriglutamate--homocysteine methyltransferase: EH164_06625, EH164_21355.

[Reaction sequence 4]
1. 5-Phospho-alpha-D-ribose 1-diphosphate => 1-(5-Phospho-D-ribosyl)-ATP. 1-(5-Phospho-D-ribosyl)-ATP + Diphosphate <=> ATP + 5-Phospho-alpha-D-ribose 1-diphosphate (R01071, EC 2.4.2.17). Catalysed by ATP phosphoribosyltransferase: EH164_08220.
2. 1-(5-Phospho-D-ribosyl)-ATP => Phosphoribosyl-AMP. 1-(5-Phospho-D-ribosyl)-ATP + H2O <=> Phosphoribosyl-AMP + Diphosphate (R04035, EC 3.6.1.31). Catalysed by phosphoribosyl-AMP cyclohydrolase / phosphoribosyl-ATP pyrophosphohydrolase: EH164_08185.
3. Phosphoribosyl-AMP => 5-(5-Phospho-D-ribosylaminoformimino)-1-(5-phosphoribosyl)-imidazole-4-carboxamide. Phosphoribosyl-AMP + H2O <=> 5-(5-Phospho-D-ribosylaminoformimino)-1-(5-phosphoribosyl)-imidazole-4-carboxamide (R04037, EC 3.5.4.19). Catalysed by phosphoribosyl-AMP cyclohydrolase / phosphoribosyl-ATP pyrophosphohydrolase: EH164_08185.
4. 5-(5-Phospho-D-ribosylaminoformimino)-1-(5-phosphoribosyl)-imidazole-4-carboxamide <=> N-(5'-Phospho-D-1'-ribulosylformimino)-5-amino-1-(5''-phospho-D-ribosyl)-4-imidazolecarboxamide (R04640, EC 5.3.1.16). Catalysed by phosphoribosylformimino-5-aminoimidazole carboxamide ribotide isomerase: hisA (EH164_08195).
5. N-(5'-Phospho-D-1'-ribulosylformimino)-5-amino-1-(5''-phospho-D-ribosyl)-4-imidazolecarboxamide => D-erythro-1-(Imidazol-4-yl)glycerol 3-phosphate. N-(5'-Phospho-D-1'-ribulosylformimino)-5-amino-1-(5''-phospho-D-ribosyl)-4-imidazolecarboxamide + L-Glutamine <=> D-erythro-1-(Imidazol-4-yl)glycerol 3-phosphate + 1-(5'-Phosphoribosyl)-5-amino-4-imidazolecarboxamide + L-Glutamate (R04558, EC 4.3.2.10). Catalysed by imidazole glycerol-phosphate synthase subunit HisF: hisF (EH164_08190); imidazole glycerol-phosphate synthase subunit HisH: hisH (EH164_08200).
6. D-erythro-1-(Imidazol-4-yl)glycerol 3-phosphate => 3-(Imidazol-4-yl)-2-oxopropyl phosphate. D-erythro-1-(Imidazol-4-yl)glycerol 3-phosphate <=> 3-(Imidazol-4-yl)-2-oxopropyl phosphate + H2O (R03457, EC 4.2.1.19). Catalysed by imidazoleglycerol-phosphate dehydratase / histidinol-phosphatase: hisB (EH164_08205).
7. 3-(Imidazol-4-yl)-2-oxopropyl phosphate => L-Histidinol phosphate. L-Histidinol phosphate + 2-Oxoglutarate <=> 3-(Imidazol-4-yl)-2-oxopropyl phosphate + L-Glutamate (R03243, EC 2.6.1.9). Catalysed by histidinol-phosphate aminotransferase: EH164_08210.
8. L-Histidinol phosphate => L-Histidinol. L-Histidinol phosphate + H2O <=> L-Histidinol + Orthophosphate (R03013, EC 3.1.3.15). Catalysed by imidazoleglycerol-phosphate dehydratase / histidinol-phosphatase: hisB.
9. L-Histidinol => L-Histidinal. L-Histidinol + NAD+ <=> L-Histidinal + NADH + H+ (R03012, EC 1.1.1.23). Catalysed by histidinol dehydrogenase: hisD (EH164_08215).
10. L-Histidinal => L-Histidine. L-Histidinal + H2O + NAD+ <=> L-Histidine + NADH + H+ (R01163, EC 1.1.1.23). Catalysed by histidinol dehydrogenase: hisD.

[Reaction sequence 5]
1. Phosphoenolpyruvate + D-Erythrose 4-phosphate => 2-Dehydro-3-deoxy-D-arabino-heptonate 7-phosphate. Phosphoenolpyruvate + D-Erythrose 4-phosphate + H2O <=> 2-Dehydro-3-deoxy-D-arabino-heptonate 7-phosphate + Orthophosphate (R01826, EC 2.5.1.54). Catalysed by 3-deoxy-7-phosphoheptulonate synthase: EH164_05420, aroH (EH164_12755), aroG (EH164_15550).
2. 2-Dehydro-3-deoxy-D-arabino-heptonate 7-phosphate => 3-Dehydroquinate. 2-Dehydro-3-deoxy-D-arabino-heptonate 7-phosphate <=> 3-Dehydroquinate + Orthophosphate (R03083, EC 4.2.3.4). Catalysed by 3-dehydroquinate synthase: EH164_01640.
3. 3-Dehydroquinate => 3-Dehydroshikimate. 3-Dehydroquinate <=> 3-Dehydroshikimate + H2O (R03084, EC 4.2.1.10). Catalysed by 3-dehydroquinate dehydratase II: aroQ (EH164_02190).
4. 3-Dehydroshikimate => Shikimate. Shikimate + NADP+ <=> 3-Dehydroshikimate + NADPH + H+ (R02413, EC 1.1.1.25). Catalysed by shikimate dehydrogenase: EH164_02070.
5. Shikimate => Shikimate 3-phosphate. ATP + Shikimate <=> ADP + Shikimate 3-phosphate (R02412, EC 2.7.1.71). Catalysed by shikimate kinase: aroK (EH164_01635), aroL (EH164_17345).
6. Shikimate 3-phosphate => 5-O-(1-Carboxyvinyl)-3-phosphoshikimate. Phosphoenolpyruvate + Shikimate 3-phosphate <=> Orthophosphate + 5-O-(1-Carboxyvinyl)-3-phosphoshikimate (R03460, EC 2.5.1.19). Catalysed by 3-phosphoshikimate 1-carboxyvinyltransferase: aroA (EH164_14640).
7. 5-O-(1-Carboxyvinyl)-3-phosphoshikimate => Chorismate. 5-O-(1-Carboxyvinyl)-3-phosphoshikimate <=> Chorismate + Orthophosphate (R01714, EC 4.2.3.5). Catalysed by chorismate synthase: EH164_06925.

[Reaction sequence 6]
1. Chorismate => Anthranilate. Chorismate + Ammonia <=> Anthranilate + Pyruvate + H2O (R00985, EC 4.1.3.27). Catalysed by anthranilate synthase component I: EH164_10720; anthranilate synthase/phosphoribosyltransferase: trpD (EH164_10715). Alternatively: Chorismate + L-Glutamine <=> Anthranilate + Pyruvate + L-Glutamate (R00986, EC 4.1.3.27). Catalysed by anthranilate synthase component I: EH164_10720; anthranilate synthase/phosphoribosyltransferase: trpD.
2. Anthranilate => N-(5-Phospho-D-ribosyl)anthranilate. N-(5-Phospho-D-ribosyl)anthranilate + Diphosphate <=> Anthranilate + 5-Phospho-alpha-D-ribose 1-diphosphate (R01073, EC 2.4.2.18). Catalysed by anthranilate synthase/phosphoribosyltransferase: trpD.
3. N-(5-Phospho-D-ribosyl)anthranilate <=> 1-(2-Carboxyphenylamino)-1-deoxy-D-ribulose 5-phosphate (R03509, EC 5.3.1.24). Catalysed by indole-3-glycerol phosphate synthase / phosphoribosylanthranilate isomerase: trpF (EH164_10710).
4. 1-(2-Carboxyphenylamino)-1-deoxy-D-ribulose 5-phosphate => Indoleglycerol phosphate. 1-(2-Carboxyphenylamino)-1-deoxy-D-ribulose 5-phosphate <=> Indoleglycerol phosphate + CO2 + H2O (R03508, EC 4.1.1.48). Catalysed by indole-3-glycerol phosphate synthase / phosphoribosylanthranilate isomerase: trpF.
5. Indoleglycerol phosphate => L-Tryptophan. L-Serine + Indoleglycerol phosphate <=> L-Tryptophan + D-Glyceraldehyde 3-phosphate + H2O (R02722, EC 4.2.1.20). Catalysed by tryptophan synthase alpha chain: EH164_10700; tryptophan synthase beta chain: trpB (EH164_10705).

[Reaction sequence 7]
1. Glycerone phosphate <=> D-Glyceraldehyde 3-phosphate. D-Glyceraldehyde 3-phosphate <=> Glycerone phosphate (R01015, EC 5.3.1.1). Catalysed by triosephosphate isomerase (TIM): EH164_21890.
2. D-Glyceraldehyde 3-phosphate <=> 3-Phospho-D-glyceroyl phosphate. D-Glyceraldehyde 3-phosphate + Orthophosphate + NAD+ <=> 3-Phospho-D-glyceroyl phosphate + NADH + H+ (R01061, EC 1.2.1.12). Catalysed by glyceraldehyde 3-phosphate dehydrogenase (phosphorylating): gap (EH164_10085), EH164_13080.
3. 3-Phospho-D-glyceroyl phosphate <=> 3-Phospho-D-glycerate. ATP + 3-Phospho-D-glycerate <=> ADP + 3-Phospho-D-glyceroyl phosphate (R01512, EC 2.7.2.3). Catalysed by phosphoglycerate kinase: EH164_03560.
4. 3-Phospho-D-glycerate <=> 2-Phospho-D-glycerate. 2-Phospho-D-glycerate <=> 3-Phospho-D-glycerate (R01518, EC 5.4.2.11, 5.4.2.12). Catalysed by 2,3-bisphosphoglycerate-dependent phosphoglycerate mutase: EH164_15545; 2,3-bisphosphoglycerate-independent phosphoglycerate mutase: EH164_00590; 2,3-bisphosphoglycerate-dependent phosphoglycerate mutase: gpmB (EH164_18960).
5. 2-Phospho-D-glycerate <=> Phosphoenolpyruvate. 2-Phospho-D-glycerate <=> Phosphoenolpyruvate + H2O (R00658, EC 4.2.1.11). Catalysed by enolase 1/2/3: EH164_17855.
6. Phosphoenolpyruvate => Pyruvate. ATP + Pyruvate <=> ADP + Phosphoenolpyruvate (R00200, EC 2.7.1.40). Catalysed by pyruvate kinase: pyk (EH164_09450), pykF (EH164_12650).

[Reaction sequence 8]
1. L-Glutamate => N-Acetyl-L-glutamate. Acetyl-CoA + L-Glutamate <=> CoA + N-Acetyl-L-glutamate (R00259, EC 2.3.1.1). Catalysed by amino-acid N-acetyltransferase: EH164_04080.
2. N-Acetyl-L-glutamate => N-Acetyl-L-glutamate 5-phosphate. ATP + N-Acetyl-L-glutamate <=> ADP + N-Acetyl-L-glutamate 5-phosphate (R02649, EC 2.7.2.8). Catalysed by acetylglutamate kinase: argB (EH164_21755).
3. N-Acetyl-L-glutamate 5-phosphate => N-Acetyl-L-glutamate 5-semialdehyde. N-Acetyl-L-glutamate 5-semialdehyde + Orthophosphate + NADP+ <=> N-Acetyl-L-glutamate 5-phosphate + NADPH + H+ (R03443, EC 1.2.1.38). Catalysed by N-acetyl-gamma-glutamyl-phosphate reductase: EH164_21760.
4. N-Acetyl-L-glutamate 5-semialdehyde => N-Acetylornithine. N-Acetylornithine + 2-Oxoglutarate <=> N-Acetyl-L-glutamate 5-semialdehyde + L-Glutamate (R02283, EC 2.6.1.11). Catalysed by acetylornithine/N-succinyldiaminopimelate aminotransferase: EH164_01720.
5. N-Acetylornithine => L-Ornithine. N-Acetylornithine + H2O <=> Acetate + L-Ornithine (R00669, EC 3.5.1.16). Catalysed by acetylornithine deacetylase: EH164_21765.

[Reaction sequence 9]
1. D-Fructose 6-phosphate + D-Glyceraldehyde 3-phosphate <=> D-Erythrose 4-phosphate + D-Xylulose 5-phosphate (R01067, EC 2.2.1.1). Catalysed by transketolase: tkt (EH164_03545), tkt (EH164_06155), EH164_08765, EH164_08770.
2. D-Erythrose 4-phosphate + D-Fructose 6-phosphate <=> Sedoheptulose 7-phosphate + D-Glyceraldehyde 3-phosphate. Sedoheptulose 7-phosphate + D-Glyceraldehyde 3-phosphate <=> D-Erythrose 4-phosphate + D-Fructose 6-phosphate (R08575, EC 2.2.1.2). Catalysed by transaldolase: tal (EH164_06160), tal (EH164_18885).
3. Sedoheptulose 7-phosphate + D-Glyceraldehyde 3-phosphate <=> D-Ribose 5-phosphate + D-Xylulose 5-phosphate (R01641, EC 2.2.1.1). Catalysed by transketolase: tkt, EH164_08765, EH164_08770.
4. D-Xylulose 5-phosphate <=> D-Ribulose 5-phosphate. D-Ribulose 5-phosphate <=> D-Xylulose 5-phosphate (R01529, EC 5.1.3.1). Catalysed by ribulose-phosphate 3-epimerase: EH164_01655.
5. D-Ribulose 5-phosphate <=> D-Ribose 5-phosphate. D-Ribose 5-phosphate <=> D-Ribulose 5-phosphate (R01056, EC 5.3.1.6). Catalysed by ribose 5-phosphate isomerase A: rpiA (EH164_03590).

[Reaction sequence 10]
1. 3-Phospho-D-glycerate <=> 3-Phosphonooxypyruvate. 3-Phospho-D-glycerate + NAD+ <=> 3-Phosphonooxypyruvate + NADH + H+ (R01513, EC 1.1.1.95). Catalysed by D-3-phosphoglycerate dehydrogenase / 2-oxoglutarate reductase: EH164_03595.
2. 3-Phosphonooxypyruvate <=> O-Phospho-L-serine. O-Phospho-L-serine + 2-Oxoglutarate <=> 3-Phosphonooxypyruvate + L-Glutamate (R04173, EC 2.6.1.52). Catalysed by phosphoserine aminotransferase: serC (EH164_14645).
3. O-Phospho-L-serine => L-Serine. O-Phospho-L-serine + H2O <=> L-Serine + Orthophosphate (R00582, EC 3.1.3.3). Catalysed by phosphoserine phosphatase: EH164_19000.

[Reaction sequence 11]
1. Chorismate <=> Prephenate (R01715, EC 5.4.99.5). Catalysed by chorismate mutase: EH164_20695; chorismate mutase / prephenate dehydratase: EH164_05435; chorismate mutase / prephenate dehydrogenase: EH164_05425.
2. Prephenate => Phenylpyruvate. Prephenate <=> Phenylpyruvate + H2O + CO2 (R01373, EC 4.2.1.51). Catalysed by chorismate mutase / prephenate dehydratase: EH164_05435.
3. Phenylpyruvate => L-Phenylalanine. L-Phenylalanine + 2-Oxoglutarate <=> Phenylpyruvate + L-Glutamate (R00694, EC 2.6.1.1, 2.6.1.57, 2.6.1.9). Catalysed by aspartate aminotransferase: EH164_14540; histidinol-phosphate aminotransferase: EH164_08210; aromatic-amino-acid transaminase: EH164_20725.

[Reaction sequence 12]
1. Chorismate => Prephenate. Reaction R01715 (EH164_20695, EH164_05435, EH164_05425), as in step 1 of reaction sequence 11.
2. Prephenate => 3-(4-Hydroxyphenyl)pyruvate. Prephenate + NAD+ <=> 3-(4-Hydroxyphenyl)pyruvate + CO2 + NADH + H+ (R01728, EC 1.3.1.12). Catalysed by chorismate mutase / prephenate dehydrogenase: EH164_05425.
3. 3-(4-Hydroxyphenyl)pyruvate => L-Tyrosine. L-Tyrosine + 2-Oxoglutarate <=> 3-(4-Hydroxyphenyl)pyruvate + L-Glutamate (R00734, EC 2.6.1.1, 2.6.1.57, 2.6.1.9). Catalysed by aspartate aminotransferase: EH164_14540; histidinol-phosphate aminotransferase: EH164_08210; aromatic-amino-acid transaminase: EH164_20725.

[Reaction sequence 13]
1. Oxaloacetate + Acetyl-CoA => Citrate. Citrate + CoA <=> Acetyl-CoA + H2O + Oxaloacetate (R00351, EC 2.3.3.1). Catalysed by citrate synthase: EH164_15700.
2. Citrate => Isocitrate. Citrate <=> cis-Aconitate + H2O (R01325, EC 4.2.1.3). Catalysed by aconitate hydratase: acnA (EH164_10775); aconitate hydratase 2 / 2-methylisocitrate dehydratase: acnB (EH164_18425). Then: Isocitrate <=> cis-Aconitate + H2O (R01900, EC 4.2.1.3). Catalysed by aconitate hydratase: acnA; aconitate hydratase 2 / 2-methylisocitrate dehydratase: acnB. Alternatively: Citrate <=> Isocitrate (R01324, EC 4.2.1.3). Catalysed by aconitate hydratase: acnA; aconitate hydratase 2 / 2-methylisocitrate dehydratase: acnB.
3. Isocitrate => 2-Oxoglutarate. Isocitrate + NADP+ <=> Oxalosuccinate + NADPH + H+ (R01899, EC 1.1.1.42). Catalysed by isocitrate dehydrogenase: EH164_13540. Then: Oxalosuccinate <=> 2-Oxoglutarate + CO2 (R00268, EC 1.1.1.42). Catalysed by isocitrate dehydrogenase: EH164_13540. Alternatively: Isocitrate + NADP+ <=> 2-Oxoglutarate + CO2 + NADPH + H+ (R00267, EC 1.1.1.42). Catalysed by isocitrate dehydrogenase: EH164_13540.

[Reaction sequence 14]
1. L-Glutamate => L-Glutamyl 5-phosphate. ATP + L-Glutamate <=> ADP + L-Glutamyl 5-phosphate (R00239, EC 2.7.2.11). Catalysed by glutamate 5-kinase: EH164_17670.
2. L-Glutamyl 5-phosphate => L-Glutamate 5-semialdehyde. L-Glutamate 5-semialdehyde + Orthophosphate + NADP+ <=> L-Glutamyl 5-phosphate + NADPH + H+ (R03313, EC 1.2.1.41). Catalysed by glutamate-5-semialdehyde dehydrogenase: proA (EH164_17665).
3. L-Glutamate 5-semialdehyde => (S)-1-Pyrroline-5-carboxylate. L-Glutamate 5-semialdehyde <=> (S)-1-Pyrroline-5-carboxylate + H2O (R03314). Non-enzymatic.
4. (S)-1-Pyrroline-5-carboxylate => L-Proline. L-Proline + NADP+ <=> (S)-1-Pyrroline-5-carboxylate + NADPH + H+ (R01251, EC 1.5.1.2). Catalysed by pyrroline-5-carboxylate reductase: EH164_17355.

[Reaction sequence 15]
1. Carbamoyl phosphate + L-Ornithine => L-Citrulline. Carbamoyl phosphate + L-Ornithine <=> Orthophosphate + L-Citrulline (R01398, EC 2.1.3.3). Catalysed by ornithine carbamoyltransferase: argF (EH164_19745).
2. L-Citrulline + L-Aspartate => N-(L-Arginino)succinate. ATP + L-Citrulline + L-Aspartate <=> AMP + Diphosphate + N-(L-Arginino)succinate (R01954, EC 6.3.4.5). Catalysed by argininosuccinate synthase: EH164_02540.
3. N-(L-Arginino)succinate => L-Arginine + Fumarate. N-(L-Arginino)succinate <=> Fumarate + L-Arginine (R01086, EC 4.3.2.1). Catalysed by argininosuccinate lyase: EH164_21750.

[Reaction sequence 16]
1. L-Serine => O-Acetyl-L-serine. L-Serine + Acetyl-CoA <=> O-Acetyl-L-serine + CoA (R00586, EC 2.3.1.30). Catalysed by serine O-acetyltransferase: EH164_00615, EH164_02885, EH164_02890.
2. O-Acetyl-L-serine + Hydrogen sulfide => L-Cysteine. O-Acetyl-L-serine + Hydrogen sulfide <=> L-Cysteine + Acetate (R00897, EC 2.5.1.47). Catalysed by cysteine synthase: cysK (EH164_06240), EH164_16935.

[Reaction sequence 17]
1. L-Serine + L-Homocysteine => L-Cystathionine. L-Serine + L-Homocysteine <=> L-Cystathionine + H2O (R01290, EC 4.2.1.22). Catalysed by cystathionine beta-synthase: EH164_03870.
2. L-Cystathionine => L-Cysteine. L-Cystathionine + H2O <=> L-Cysteine + Ammonia + 2-Oxobutanoate (R01001, EC 4.4.1.1). Catalysed by cystathionine gamma-lyase: EH164_03865.

[Reaction sequence 18 (genes listed for only part of it)]
1. L-Methionine => S-Adenosyl-L-methionine. Orthophosphate + Diphosphate + S-Adenosyl-L-methionine <=> ATP + L-Methionine + H2O (R00177, EC 2.5.1.6). Catalysed by S-adenosylmethionine synthetase: metK (EH164_03520).
2. S-Adenosyl-L-methionine => S-Adenosyl-L-homocysteine. Reaction R10404. No gene is listed for this step.
3. S-Adenosyl-L-homocysteine => S-Ribosyl-L-homocysteine. S-Adenosyl-L-homocysteine + H2O <=> S-Ribosyl-L-homocysteine + Adenine (R00194, EC 3.2.2.9). Catalysed by adenosylhomocysteine nucleosidase: mtnN (EH164_18255).
4. S-Ribosyl-L-homocysteine => L-Homocysteine. S-Ribosyl-L-homocysteine <=> (S)-4,5-Dihydroxypentane-2,3-dione + L-Homocysteine (R01291, EC 4.4.1.21). Catalysed by S-ribosylhomocysteine lyase: EH164_04660.
5. L-Homocysteine => L-Cystathionine. Reaction R10305. No gene is listed for this step.
6. L-Cystathionine => L-Cysteine. Reaction R01001 (EH164_03865), as in step 2 of reaction sequence 17.

[Reaction sequence 19 (genes listed for only part of it)]
1. Pyruvate => (R)-2-Methylmalate. Reaction R07399. No gene is listed for this step.
2. (R)-2-Methylmalate => 2-Methylmaleate. (R)-2-Methylmalate <=> 2-Methylmaleate + H2O (R03896, EC 4.2.1.35). Catalysed by 3-isopropylmalate/(R)-2-methylmalate dehydratase large subunit: leuC (EH164_18655); 3-isopropylmalate/(R)-2-methylmalate dehydratase small subunit: leuD (EH164_18660).
3. 2-Methylmaleate => D-erythro-3-Methylmalate. 2-Methylmaleate + H2O <=> D-erythro-3-Methylmalate (R03898, EC 4.2.1.35). Catalysed by 3-isopropylmalate/(R)-2-methylmalate dehydratase large subunit: leuC; 3-isopropylmalate/(R)-2-methylmalate dehydratase small subunit: leuD.
4. D-erythro-3-Methylmalate => 2-Oxobutanoate. 2-Oxobutanoate + CO2 + NADH + H+ <=> D-erythro-3-Methylmalate + NAD+ (R00994, EC 1.1.1.85). Catalysed by 3-isopropylmalate dehydrogenase: leuB (EH164_18650).

[Reaction sequence 20 (genes listed for only part of it)]
1. D-Ribulose 5-phosphate + Formaldehyde <=> D-arabino-Hex-3-ulose 6-phosphate. Reaction R05338. No gene is listed for this step.
2. D-arabino-Hex-3-ulose 6-phosphate <=> D-Fructose 6-phosphate. Reaction R05339. No gene is listed for this step.
3. D-Fructose 6-phosphate <=> D-Fructose 1,6-bisphosphate. ATP + D-Fructose 6-phosphate <=> ADP + D-Fructose 1,6-bisphosphate (R00756, EC 2.7.1.11). Catalysed by 6-phosphofructokinase 1: pfkA (EH164_21910); 6-phosphofructokinase 2: EH164_12850.
4. D-Fructose 1,6-bisphosphate <=> D-Glyceraldehyde 3-phosphate. D-Fructose 1,6-bisphosphate <=> Glycerone phosphate + D-Glyceraldehyde 3-phosphate (R01068, EC 4.1.2.13). Catalysed by fructose-bisphosphate aldolase, class II: EH164_03565, EH164_20505; fructose-bisphosphate aldolase, class I: EH164_07860.

[Further reactions]
N-Acetyl-L-citrulline => L-Citrulline. N-Acetyl-L-citrulline + H2O <=> Acetate + L-Citrulline (R09107, EC 3.5.1.16). Catalysed by acetylornithine deacetylase: EH164_21765.
L-Threonine => 2-Oxobutanoate. L-Threonine <=> 2-Oxobutanoate + Ammonia (R00996, EC 4.3.1.19). Catalysed by threonine dehydratase: ilvA (EH164_21635); L-serine/L-threonine ammonia-lyase: EH164_06535.
O-Phospho-L-homoserine => L-Threonine. O-Phospho-L-homoserine + H2O <=> L-Threonine + Orthophosphate (R01466, EC 4.2.3.1). Catalysed by threonine synthase: EH164_18900.
Prephenate => L-Arogenate. Oxaloacetate + L-Arogenate <=> L-Aspartate + Prephenate (R01731, EC 2.6.1.57). Catalysed by aromatic-amino-acid transaminase: EH164_20725.
L-Arogenate => L-Phenylalanine. L-Arogenate <=> L-Phenylalanine + H2O + CO2 (R00691, EC 4.2.1.51). Catalysed by chorismate mutase / prephenate dehydratase: EH164_05435.
D-Ribose 5-phosphate => 5-Phospho-alpha-D-ribose 1-diphosphate. ATP + D-Ribose 5-phosphate <=> AMP + 5-Phospho-alpha-D-ribose 1-diphosphate (R01049, EC 2.7.6.1). Catalysed by ribose-phosphate pyrophosphokinase: EH164_01770, EH164_10440.
3-Methyl-2-oxobutanoic acid => alpha-Isopropylmalate. alpha-Isopropylmalate + CoA <=> Acetyl-CoA + 3-Methyl-2-oxobutanoic acid + H2O (R01213, EC 2.3.3.13). Catalysed by 2-isopropylmalate synthase: leuA (EH164_16185), EH164_18645.
alpha-Isopropylmalate => (2R,3S)-3-Isopropylmalate. (2R,3S)-3-Isopropylmalate <=> alpha-Isopropylmalate (R10170, EC 4.2.1.33). Catalysed by 3-isopropylmalate/(R)-2-methylmalate dehydratase large subunit: leuC; 3-isopropylmalate/(R)-2-methylmalate dehydratase small subunit: leuD.
(2R,3S)-3-Isopropylmalate => 4-Methyl-2-oxopentanoate. (2R,3S)-3-Isopropylmalate + NAD+ <=> 4-Methyl-2-oxopentanoate + CO2 + NADH + H+ (R10052, EC 1.1.1.85). Catalysed by 3-isopropylmalate dehydrogenase: leuB.
L-Aspartate <=> Oxaloacetate. L-Aspartate + 2-Oxoglutarate <=> Oxaloacetate + L-Glutamate (R00355, EC 2.6.1.1). Catalysed by aspartate aminotransferase: EH164_14540.
L-Aspartate => L-Asparagine. ATP + L-Aspartate + Ammonia <=> AMP + Diphosphate + L-Asparagine (R00483, EC 6.3.1.1). Catalysed by aspartate--ammonia ligase: EH164_22235.
L-Aspartate => L-Asparagine. ATP + L-Aspartate + L-Glutamine + H2O <=> AMP + Diphosphate + L-Asparagine + L-Glutamate (R00578, EC 6.3.5.4). Catalysed by asparagine synthase (glutamine-hydrolysing): EH164_15860.
L-Glutamate => L-Glutamine. ATP + L-Glutamate + Ammonia <=> ADP + Orthophosphate + L-Glutamine (R00253, EC 6.3.1.2). Catalysed by glutamine synthetase: EH164_22095.
L-Glutamine => L-Glutamate. 2 L-Glutamate + NADP+ <=> L-Glutamine + 2-Oxoglutarate + NADPH + H+ (R00114, EC 1.4.1.13). Catalysed by glutamate synthase (NADPH) large chain: EH164_02350; glutamate synthase (NADPH) small chain: EH164_02345.
L-Threonine <=> Glycine. L-Threonine <=> Glycine + Acetaldehyde (R00751, EC 4.1.2.48). Catalysed by threonine aldolase: EH164_14800.
Glycine <=> L-Serine. 5,10-Methylenetetrahydrofolate + Glycine + H2O <=> Tetrahydrofolate + L-Serine (R00945, EC 2.1.2.1). Catalysed by glycine hydroxymethyltransferase: EH164_05660.
L-Serine => Pyruvate. L-Serine <=> Pyruvate + Ammonia (R00220, EC 4.3.1.17, 4.3.1.19). Catalysed by L-serine dehydratase: EH164_09665, EH164_17945; threonine dehydratase: ilvA; L-serine/L-threonine ammonia-lyase: EH164_06535.
2-Oxoglutarate <=> L-Glutamate. L-Alanine + 2-Oxoglutarate <=> Pyruvate + L-Glutamate (R00258, EC 2.6.1.2). Catalysed by alanine-synthesizing transaminase: EH164_07125.
(S)-1-Pyrroline-5-carboxylate => L-Proline. L-Proline + NAD+ <=> (S)-1-Pyrroline-5-carboxylate + NADH + H+ (R01248, EC 1.5.1.2). Catalysed by pyrroline-5-carboxylate reductase: EH164_17355.
O-Phospho-L-serine => L-Cysteine. O-Phospho-L-serine + Hydrogen sulfide <=> L-Cysteine + Orthophosphate (R07274, EC 2.5.1.47). Catalysed by cysteine synthase: cysK, EH164_16935.
O-Acetyl-L-serine => S-Sulfo-L-cysteine. O-Acetyl-L-serine + Thiosulfate <=> S-Sulfo-L-cysteine + Acetate (R03132, EC 2.5.1.144). Catalysed by S-sulfo-L-cysteine synthase (O-acetyl-L-serine-dependent): cysM (EH164_06215).
L-Histidinol => L-Histidine. L-Histidinol + 2 NAD+ + H2O <=> L-Histidine + 2 NADH + 2 H+ (R01158, EC 1.1.1.23). Catalysed by histidinol dehydrogenase: hisD.
L-Leucine <=> 4-Methyl-2-oxopentanoate. L-Leucine + 2-Oxoglutarate <=> 4-Methyl-2-oxopentanoate + L-Glutamate (R01090, EC 2.6.1.42). Catalysed by branched-chain amino acid aminotransferase: EH164_21645.

This pathway is Biosynthesis of amino acids - Kosakonia sp. CCTCC M2018092.
KEGG pathway kot01230
Class: Pathway map

[Modules complete in this genome]
Valine/isoleucine biosynthesis, pyruvate => valine / 2-oxobutanoate => isoleucine (M00019)
Serine biosynthesis, glycerate-3P => serine (M00020)
Cysteine biosynthesis, serine => cysteine (M00021)
Shikimate pathway, phosphoenolpyruvate + erythrose-4P => chorismate (M00022)
Tryptophan biosynthesis, chorismate => tryptophan (M00023)
Phenylalanine biosynthesis, chorismate => phenylpyruvate => phenylalanine (M00024)
Tyrosine biosynthesis, chorismate => HPP => tyrosine (M00025)
Histidine biosynthesis, PRPP => histidine (M00026)
Ornithine biosynthesis, glutamate => ornithine (M00028)
Cysteine biosynthesis, homocysteine + serine => cysteine (M00338)
Citrate cycle, first carbon oxidation, oxaloacetate => 2-oxoglutarate (M00010)
Glycolysis, core module involving three-carbon compounds (M00002)
PRPP biosynthesis, ribose-5P => PRPP (M00005)
Pentose phosphate pathway, non-oxidative phase, fructose-6P => ribose-5P (M00007)
Proline biosynthesis, glutamate => proline (M00015)
Lysine biosynthesis, succinyl-DAP pathway, aspartate => lysine (M00016)
Methionine biosynthesis, aspartate => homoserine => methionine (M00017)
Threonine biosynthesis, aspartate => homoserine => threonine (M00018)
Isoleucine biosynthesis, threonine => 2-oxobutanoate => isoleucine (M00570)
Leucine biosynthesis, 2-oxoisovalerate => 2-oxoisocaproate (M00432)
Arginine biosynthesis, ornithine => arginine (M00844)
